De Novo Triacylglycerol Biosynthesis TG(18:3(6Z,9Z,12Z)/20:3(8Z,11Z,14Z)/20:4(5Z,8Z,11Z,14Z)) (SMP0075731, PW076747)

Organism: Bos taurus
Category: Metabolite Pathway / Metabolic
Propagated by homology from SMP0033347

Description
A triglyceride (TG, triacylglycerol, TAG, or triacylglyceride) is an ester derived from glycerol and three fatty acids. Triglycerides are the main constituents of body fat in humans and other animals, as well as vegetable fat. They are also present in the blood to enable the bidirectional transference of adipose fat and blood glucose from the liver, and are a major component of human skin oils (Wikipedia). De novo biosynthesis of triglycerides is also known as the phosphatidic acid pathway, and it is mainly associated with the liver and adipose tissue. All membrane-localized enzymes are coloured dark green in the image. First, dihydroxyacetone phosphate (or glycerone phosphate) from glycolysis is used by the cytosolic enzyme glycerol-3-phosphate dehydrogenase [NAD(+)] to synthesize sn-glycerol 3-phosphate. Second, the mitochondrial outer membrane enzyme glycerol-3-phosphate acyltransferase esterifies an acyl-group to the sn-1 position of sn-glycerol 3-phosphate to form 1-acyl-sn-glycerol 3-phosphate (lysophosphatidic acid or LPA). The next three steps are localized to the endoplasmic reticulum membrane. The enzyme 1-acyl-sn-glycerol-3-phosphate acyltransferase converts LPA into phosphatidic acid (1,2-diacyl-sn-glycerol 3-phosphate) by esterifying an acyl-group to the sn-2 position of the glycerol backbone. Next, magnesium-dependent phosphatidate phosphatase catalyzes the conversion of phosphatidic acid into diacylglycerol. Last, the enzyme diacylglycerol O-acyltransferase synthesizes triacylglycerol from diacylglycerol and a fatty acyl-CoA.

Reactions and transport
1. NADH + Dihydroxyacetone phosphate + Hydrogen Ion => NAD + Glycerol 3-phosphate; catalysed by Glycerol-3-phosphate dehydrogenase [NAD(+)], cytoplasmic (GPD1)
2. gamma-Linolenoyl-CoA + Glycerol 3-phosphate => Coenzyme A + LPA(18:3(6Z,9Z,12Z)/0:0); catalysed by Dihydroxyacetone phosphate acyltransferase (GNPAT)
3. Transport: LPA(18:3(6Z,9Z,12Z)/0:0) [Mitochondrial Outer Membrane] => LPA(18:3(6Z,9Z,12Z)/0:0) [Endoplasmic Reticulum Membrane]
4. Dihomo-gamma-Linolenoyl-CoA + LPA(18:3(6Z,9Z,12Z)/0:0) => Coenzyme A + PA(18:3(6Z,9Z,12Z)/20:3(8Z,11Z,14Z)); catalysed by 1-acyl-sn-glycerol-3-phosphate acyltransferase alpha (AGPAT1)
5. PA(18:3(6Z,9Z,12Z)/20:3(8Z,11Z,14Z)) + Water => DG(18:3(6Z,9Z,12Z)/20:3(8Z,11Z,14Z)/0:0) + Phosphate; catalysed by Lipin 1 (LPIN1)
6. Arachidonyl-CoA + DG(18:3(6Z,9Z,12Z)/20:3(8Z,11Z,14Z)/0:0) => Coenzyme A + TG(18:3(6Z,9Z,12Z)/20:3(8Z,11Z,14Z)/20:4(5Z,8Z,11Z,14Z)); catalysed by Diacylglycerol O-acyltransferase 1 (DGAT1)

Linked pathways
Glycolysis via Dihydroxyacetone phosphate

Proteins
Glycerol-3-phosphate dehydrogenase [NAD(+)], cytoplasmic (GPD1, Q5EA88); Dihydroxyacetone phosphate acyltransferase (GNPAT, A4IF87); Lipin 1 (LPIN1, E1BPE8); Diacylglycerol O-acyltransferase 1 (DGAT1, Q8MK44); 1-acyl-sn-glycerol-3-phosphate acyltransferase alpha (AGPAT1, Q95JH2)

Metabolites
Arachidonyl-CoA; Coenzyme A; DG(18:3(6Z,9Z,12Z)/20:3(8Z,11Z,14Z)/0:0); Dihomo-gamma-Linolenoyl-CoA; Dihydroxyacetone phosphate; Glycerol 3-phosphate; Hydrogen Ion; LPA(18:3(6Z,9Z,12Z)/0:0); NAD; NADH; PA(18:3(6Z,9Z,12Z)/20:3(8Z,11Z,14Z)); Phosphate; TG(18:3(6Z,9Z,12Z)/20:3(8Z,11Z,14Z)/20:4(5Z,8Z,11Z,14Z)); Water; gamma-Linolenoyl-CoA

References
PMID 8944226, PMID 16305752, PMID 11860120, PMID 19393038, PMID 11827942, PMID 12077321